# Cardiolipin Biosynthesis CL(14:0/18:2(9Z,12Z)/18:3(9Z,12Z,15Z)/18:3(9Z,12Z,15Z)) (SMP0083207, PW084225)

Organism: Caenorhabditis elegans
Category: Metabolic

## Description
Cardiolipin (CL) is an important component of the inner mitochondrial membrane where it constitutes about 20% of the total lipid composition. It is essential for the optimal function of numerous enzymes that are involved in mitochondrial energy metabolism (Wikipedia). Cardiolipin biosynthesis occurs mainly in the mitochondria, but there also exists an alternative synthesis route for CDP-diacylglycerol that takes place in the endoplasmic reticulum. This second route may supplement this pathway. All membrane-localized enzymes are coloured dark green in the image. First, dihydroxyacetone phosphate (or glycerone phosphate) from glycolysis is used by the cytosolic enzyme glycerol-3-phosphate dehydrogenase [NAD(+)] to synthesize sn-glycerol 3-phosphate. Second, the mitochondrial outer membrane enzyme glycerol-3-phosphate acyltransferase esterifies an acyl-group to the sn-1 position of sn-glycerol 3-phosphate to form 1-acyl-sn-glycerol 3-phosphate (lysophosphatidic acid or LPA). Third, the enzyme 1-acyl-sn-glycerol-3-phosphate acyltransferase converts LPA into phosphatidic acid (PA or 1,2-diacyl-sn-glycerol 3-phosphate) by esterifying an acyl-group to the sn-2 position of the glycerol backbone. PA is then transferred to the inner mitochondrial membrane to continue cardiolipin synthesis. Fourth, magnesium-dependent phosphatidate cytidylyltransferase catalyzes the conversion of PA into CDP-diacylglycerol. Fifth, CDP-diacylglycerol--glycerol-3-phosphate 3-phosphatidyltransferase synthesizes phosphatidylglycerophosphate (PGP). Sixth, phosphatidylglycerophosphatase and protein-tyrosine phosphatase dephosphorylates PGP to form phosphatidylglycerol (PG). Last, cardiolipin synthase catalyzes the synthesis of cardiolipin by transferring a phosphatidyl group from a second CDP-diacylglycerol to PG.

## Reactions
1. NADH + Dihydroxyacetone phosphate + Hydrogen Ion => NAD + Glycerol 3-phosphate; catalyst: Glycerol-3-phosphate dehydrogenase [NAD(+)], cytoplasmic (gpdh-2)
2. Tetradecanoyl-CoA + Glycerol 3-phosphate => Coenzyme A + LPA(14:0/0:0); catalyst: Probable glycerol-3-phosphate acyltransferase, mitochondrial (acl-6)
3. Linoleoyl-CoA + LPA(14:0/0:0) => Coenzyme A + PA(14:0/18:2(9Z,12Z)); catalyst: Putative 1-acyl-sn-glycerol-3-phosphate acyltransferase acl-1 (acl-1)
4. Transport: PA(14:0/18:2(9Z,12Z)) [Mitochondrial Outer Membrane] => PA(14:0/18:2(9Z,12Z)) [Mitochondrial Inner Membrane]
5. Cytidine triphosphate + PA(14:0/18:2(9Z,12Z)) => CDP-DG(14:0/18:2(9Z,12Z)) + Pyrophosphate; catalyst: Phosphatidate cytidylyltransferase (cdgs-1); EC 2.7.7.41
6. CDP-DG(14:0/18:2(9Z,12Z)) + Glycerol 3-phosphate => PGP(14:0/18:2(9Z,12Z)) + Cytidine monophosphate; catalyst: CDP-diacylglycerol--glycerol-3-phosphate 3-phosphatidyltransferase (pgs-1); EC 2.7.8.5
7. PGP(14:0/18:2(9Z,12Z)) + Water => PG(14:0/18:2(9Z,12Z)) + Phosphate; catalyst: Uncharacterized protein (F13D11.3)
8. CDP-DG(18:3(9Z,12Z,15Z)/18:3(9Z,12Z,15Z)) + PG(14:0/18:2(9Z,12Z)) => Cytidine monophosphate + CL(14:0/18:2(9Z,12Z)/18:3(9Z,12Z,15Z)/18:3(9Z,12Z,15Z)); catalyst: Probable cardiolipin synthase (CMP-forming) (crls-1)

## Linked pathways
Glycolysis via Dihydroxyacetone phosphate

## Proteins
Probable glycerol-3-phosphate dehydrogenase 2 (gpdh-2, P34517); Probable cardiolipin synthase (CMP-forming) (crls-1, O01916); Uncharacterized protein (F13D11.3, Q19388); CDP-diacylglycerol--glycerol-3-phosphate 3-phosphatidyltransferase (pgs-1, Q9BL79); Phosphatidate cytidylyltransferase (cdgs-1, P53439); Putative 1-acyl-sn-glycerol-3-phosphate acyltransferase acl-1 (acl-1, Q93841); Probable glycerol-3-phosphate acyltransferase, mitochondrial (acl-6, Q22949)

## Metabolites
CDP-DG(14:0/18:2(9Z,12Z)); CDP-DG(18:3(9Z,12Z,15Z)/18:3(9Z,12Z,15Z)); CL(14:0/18:2(9Z,12Z)/18:3(9Z,12Z,15Z)/18:3(9Z,12Z,15Z)); Coenzyme A; Cytidine monophosphate; Cytidine triphosphate; Dihydroxyacetone phosphate; Glycerol 3-phosphate; Hydrogen Ion; LPA(14:0/0:0); Linoleoyl-CoA; NAD; NADH; PA(14:0/18:2(9Z,12Z)); PG(14:0/18:2(9Z,12Z)); PGP(14:0/18:2(9Z,12Z)); Phosphate; Pyrophosphate; Tetradecanoyl-CoA; Water

## References
PMID 22409430, PMID 28978773, PMID 26121959